A KEGG organism pathway
Organism: Corynebacterium diphtheriae 31A (Prokaryotes > Bacteria > Actinomycetota > Corynebacterium)
Genes are placed on KEGG's reference pathway by orthology. The organism may not use every step.

[Reactions]
- Chorismate <=> Isochorismate (R01717, EC 5.4.4.2). Catalysed by isochorismate synthase: menF (CD31A_1123).

[Other genes on the map]
- irp2C (CD31A_2083): putative siderophore biosynthetic protein [K12240; EC 6.2.1.69]
- irp2B (CD31A_2082): oxidoreductase (NAD-binding), involved in siderophore biosynthesis [K12241]
- irp2E (CD31A_2085): siderophore biosynthetic protein [K04783; EC 6.3.2.-]
- irp2F (CD31A_2086): putative siderophore biosynthetic protein [K04784]

The pathway described above: Biosynthesis of siderophore group nonribosomal peptides - Corynebacterium diphtheriae 31A
KEGG pathway cdz01053
Class: Metabolism > Metabolism of terpenoids and polyketides
